Peptidoglycan biosynthesis in Moritella viscosa
Subsystem of KBase model GCF_000953735.1, a genome-scale metabolic model of Moritella viscosa. It holds 7 reactions and 4 genes.
The model file names no subsystems; reactions are grouped by the subsystem or pathway that their identifiers have in BiGG, VMH, KEGG or MetaCyc, so a group may be only a fragment of its pathway.

- H2O + Bactoprenyl diphosphate → Phosphate + 2 H+ + Undecaprenylphosphate in the cytosol. Undecaprenyl-diphosphate phosphohydrolase (EC 3.6.1.27), encoded by MVIS_RS02760. KEGG R05627.
- Undecaprenylphosphate + UDPMurAc(oyl-L-Ala-D-gamma-Glu-L-Lys-D-Ala-D-Ala) ⇌ UMP + MurAc(oyl-L-Ala-D-gamma-Glu-L-Lys-D-Ala-D-Ala)-diphospho- undecaprenol in the cytosol. UDPMurAc(oyl-L-Ala-D-gamma-Glu-L-Lys-D-Ala-D-Ala):undecaprenyl-phosphate phospho-N-acetylmuramoyl-pentapeptide-transferase (EC 2.7.8.13), encoded by MVIS_RS21640. KEGG R05629.
- Undecaprenylphosphate + UDP-N-acetylmuramoyl-L-alanyl-D-glutamyl-6-carboxy-L-lysyl-D-alanyl- D-alanine ⇌ UMP + Undecaprenyl-diphospho-N-acetylmuramoyl-L-alanyl-D-glutamyl-meso-2-6-diaminopimeloyl-D-alanyl-D-alanine in the cytosol. UDP-N-acetylmuramoyl-L-alanyl-gamma-D-glutamyl-meso-2,6-diaminopimeloyl-D-alanyl-D-alanine:undecaprenyl-phosphate phospho-N-acetylmuramoyl-pentapeptide-transferase (EC 2.7.8.13), encoded by MVIS_RS21640. KEGG R05630.
- UDP-N-acetylglucosamine + Undecaprenyl-diphospho-N-acetylmuramoyl-L-alanyl-D-glutamyl-meso-2-6-diaminopimeloyl-D-alanyl-D-alanine ⇌ UDP + Undecaprenyl-diphospho-N-acetylmuramoyl--N-acetylglucosamine-L-ala-D-glu-meso-2-6-diaminopimeloyl-D-ala-D-ala in the cytosol. UDP-N-acetyl-D-glucosamine:undecaprenyl-diphospho-N-acetylmuramoyl-L-alanyl-gamma-D-glutamyl-meso-2,6-diaminopimeloyl-D-alanyl-D-alanine 4-beta-N-acetylglucosaminlytransferase (EC 2.4.1.227), encoded by MVIS_RS21625. KEGG R05032.
- ATP + NH3 + Undecaprenyl-diphospho-N-acetylmuramoyl--N-acetylglucosamine-L-ala-D-glu-meso-2-6-diaminopimeloyl-D-ala-D-ala → ADP + Phosphate + H+ + Undecaprenyl-diphospho-N-acetylmuramoyl-(N-acetylglucosamine)-L-alanyl-D-glutaminyl-meso-2,6-diaminopimeloyl-D-alanyl-D-alanine in the cytosol. Undecaprenyl-diphospho-N-acetylmuramoyl-(N-acetylglucosamine)- (EC 6.3.1.2), encoded by MVIS_RS00575.
- UDP-N-acetylglucosamine + MurAc(oyl-L-Ala-D-gamma-Glu-L-Lys-D-Ala-D-Ala)-diphospho- undecaprenol ⇌ UDP + Undecaprenyl-diphospho-N-acetylmuramoyl-(N-acetylglucosamine)-L-alanyl-gamma-D-glutamyl-L-lysyl-D-alanyl-D-alanine in the cytosol. UDP-N-acetyl-D-glucosamine:N-acetyl-alpha-D-muramyl(oyl-L-Ala-gamma-D-Glu-L-Lys-D-Ala-D-Ala)-diphosphoundecaprenol 4-beta-N-acetylglucosaminlytransferase (EC 2.4.1.227), encoded by MVIS_RS21625. KEGG R05662.
- ATP + NH3 + Undecaprenyl-diphospho-N-acetylmuramoyl-(N-acetylglucosamine)-L-alanyl-gamma-D-glutamyl-L-lysyl-D-alanyl-D-alanine → ADP + Phosphate + H+ + Undecaprenyl-diphospho-N-acetylmuramoyl-(N-acetylglucosamine)-L-alanyl-D-isoglutaminyl-L-lysyl-D-alanyl-D-alanine in the cytosol. Undecaprenyl-diphospho-N-acetylmuramoyl-(N-acetylglucosamine)-L-alanyl-gamma-D-glutamyl-L-lysyl-D-alanyl-D-alanine:ammonia ligase (ADP-forming) (EC 6.3.5.-), encoded by MVIS_RS00575. KEGG R05030.

Genes: MVIS_RS21625, MVIS_RS21640, MVIS_RS00575, MVIS_RS02760